P3_G12 (Mvgnu/glyclact): Metabolite Repair
Organism: an organism or community that the file does not name
6 reactions and 1 gene.
The model file names no subsystems; reactions are grouped by the subsystem or pathway that their identifiers have in BiGG, VMH, KEGG or MetaCyc, so a group may be only a fragment of its pathway.

1. NADH hydratase (NADHHR)
   H2O + Nicotinamide adenine dinucleotide - reduced → (R)-NADHX  (cytosol)
   Genes: none (spontaneous)

2. NADHX epimerase (NADHXE)
   Adenosine 5'-(3-{5-[(2S)-5-carbamoyl-2-hydroxy-3,4-dihydropyridin-1-yl]-5-deoxy-?-D-ribofuranosyl} dihydrogen diphosphate) ⇌ (R)-NADHX  (cytosol)
   Genes: LHLLFIHP_00795

3. NADHX dehydratase (NADHXD)
   ADP + Adenosine 5'-(3-{5-[(2S)-5-carbamoyl-2-hydroxy-3,4-dihydropyridin-1-yl]-5-deoxy-?-D-ribofuranosyl} dihydrogen diphosphate) → AMP + H+ + Nicotinamide adenine dinucleotide - reduced + Phosphate  (cytosol)
   Genes: LHLLFIHP_00795

4. NADPH hydratase (NADPHHR)
   H2O + Nicotinamide adenine dinucleotide phosphate - reduced → (R)-NADPHX  (cytosol)
   Genes: none (spontaneous)

5. NADPHX epimerase (NADPHXE)
   (R)-NADPHX ⇌ (S)-NADPHX  (cytosol)
   Genes: LHLLFIHP_00795

6. NADPHX dehydratase (NADPHXD)
   ADP + (S)-NADPHX → AMP + H+ + Nicotinamide adenine dinucleotide phosphate - reduced + Phosphate  (cytosol)
   Genes: LHLLFIHP_00795